TgondiiRH (maureencarey/paradigm): Citric Acid Cycle
Organism: an organism or community that the file does not name
17 reactions.
The model file names no subsystems; reactions are grouped by the subsystem or pathway that their identifiers have in BiGG, VMH, KEGG or MetaCyc, so a group may be only a fragment of its pathway.

1. Fumarase  mitochondrial (FUMm), EC 4.2.1.2
   Fumarate + H2O ⇌ L-Malate  (mitochondrion)

2. Malate dehydrogenase  mitochondrial (MDHm), EC 1.1.1.37, 1.1.1.299
   L-Malate + NAD+ ⇌ H+ + NADH + Oxaloacetate  (mitochondrion)

3. Succinate  CoA ligase  ADP forming (SUCOASm), EC 6.2.1.5
   ATP + CoA + Succinate ⇌ ADP + Phosphate + Succinyl-CoA  (mitochondrion)

4. Isocitrate dehydrogenase  NADP (ICDHym), EC 1.1.1.42
   Isocitrate + NADP+ ⇌ 2-Oxoglutarate + CO2 + NADPH  (mitochondrion)

5. 2-oxoglutarate dehydrogenase (AKGDm), EC 2.3.1.61, 1.2.1.52, 1.2.4.2, 1.8.1.4
   2-Oxoglutarate + CoA + NAD+ → CO2 + NADH + Succinyl-CoA  (mitochondrion)

6. Isocitrate dehydrogenase (NADP) (ICDHyr), EC 1.1.1.42
   Isocitrate + NADP+ → 2-Oxoglutarate + CO2 + NADPH  (cytoplasm)

7. 2 oxoglutarate decarboxylase (OXGDC), EC 4.1.1.71
   2-Oxoglutarate + H+ → CO2 + Succinic semialdehyde  (cytoplasm)

8. Citrate synthase (CS), EC 2.3.3.16, 2.3.3.3, 2.3.3.1
   Acetyl-CoA + H2O + Oxaloacetate → Citrate + CoA + H+  (cytoplasm)

9. Aconitate hydratase (ACONT), EC 4.2.1.3
   Citrate → Isocitrate  (cytoplasm)

10. Aconitase (half-reaction B, Isocitrate hydro-lyase) (ACONTb), EC 4.2.1.3
   Cis-Aconitate + H2O ⇌ Isocitrate  (cytoplasm)

11. ATP-Citrate lyase (ACITL), EC 4.1.3.6, 2.3.3.8
   ATP + Citrate + CoA → Acetyl-CoA + ADP + Oxaloacetate + Phosphate  (cytoplasm)

12. Malate dehydrogenase (MDH), EC 1.1.1.37, 1.1.1.299
   L-Malate + NAD+ ⇌ H+ + NADH + Oxaloacetate  (cytoplasm)

13. Citrate lyase (CITL), EC 4.1.3.6
   Citrate → Acetate + Oxaloacetate  (cytoplasm)

14. Aconitase (half-reaction A, Citrate hydro-lyase) (ACONTa), EC 4.2.1.3
   Citrate ⇌ Cis-Aconitate + H2O  (cytoplasm)

15. Succinate dehydrogenase (SUCD1), EC 1.3.5.1
   FAD + Succinate → FADH2 + Fumarate  (cytoplasm)

16. Fumarase (FUM), EC 4.2.1.2
   Fumarate + H2O → L-Malate  (cytoplasm)

17. FRD, EC 1.3.5.1
   FADH2 + Fumarate → FAD + Succinate  (cytoplasm)